Methane metabolism in Pseudomonas aeruginosa MRW44 1
Subsystem of AGORA2 Pseudomonas aeruginosa MRW44 1, a genome-scale metabolic model of Pseudomonas aeruginosa MRW44 1, version 2.01. It holds 4 reactions and 5 genes.
Reactions are grouped by the subsystem they have in other AGORA2 strains.

- alpha,beta-Dihydroxyethyl-ThDP + formaldehyde <=> glycerone + H+ + Thiamine diphosphate in the cytoplasm. alpha,beta-Dihydroxyethyl-TPP:formaldehyde glycolaldehydetransferase, encoded by WP_003102816.1.
- formaldehyde + D-xylulose 5-phosphate(2-) <=> glycerone + Glyceraldehyde 3-phosphate in the cytoplasm. D-Xylulose-5-phosphate:formaldehyde glycolaldehydetransferase, encoded by WP_003102816.1.
- hydroxymethylglutathione + NAD+ <=> S-formylglutathionate(1-) + H+ + NADH in the cytoplasm. formaldehyde dehydrogenase (EC 1.1.1, 1.1.1.284), encoded by WP_003092351.1 or A542_RS0110830.
- S-(hydroxymethyl)glutathione(1-) + NADP+ <=> S-formylglutathionate(1-) + H+ + NADPH in the cytoplasm. S-(hydroxymethyl)glutathione:NADP+ oxidoreductase (EC 1.1.1.284), encoded by WP_003113678.1 or WP_003088939.1 or WP_003092351.1 or A542_RS0110830.

Genes: WP_003102816.1, WP_003092351.1, A542_RS0110830, WP_003113678.1, WP_003088939.1